iCTH775 (maranasgroup/iCTH669): Glycolysis / Gluconeogenesis
Organism: an organism or community that the file does not name
15 reactions and 25 genes.
The model file names no subsystems; reactions are grouped by the subsystem or pathway that their identifiers have in BiGG, VMH, KEGG or MetaCyc, so a group may be only a fragment of its pathway.

1. Enolase, EC 4.2.1.11
   2 Phospho D glycerate c <-> H2O_c + Phosphoenolpyruvate_c  (cytosol)
   Genes: CLO1313_RS10585_CDS_1 [CLO1313_RS10585]

2. Phosphoenolpyruvate carboxykinase (GTP), EC 4.1.1.32
   CO2_c + GDP_c + Phosphoenolpyruvate_c -> GTP_c + Oxaloacetate_c  (cytosol)
   Genes: GenBank_Phosphoenolpyruvate_carboxykinase_GTP

3. ATP:beta-D-glucose 6-phosphotransferase, EC 2.7.1.2
   D Glucose c + GTP_c -> D glucose 6 phosphate c + GDP_c + H plus c  (cytosol)
   Genes: CLO1313_RS02480_CDS_1 [CLO1313_RS02480] or CLO1313_RS09260_CDS_1 [CLO1313_RS09260]

4. Glucose-6-phosphate isomerase, EC 5.3.1.9
   D glucose 6 phosphate c <-> D fructose 6 phosphate c  (cytosol)
   Genes: CLO1313_RS10200_CDS_1 [CLO1313_RS10200]

5. L-lactate dehydrogenase, EC 1.1.1.27
   H plus c + NADH_c + Pyruvate_c -> L Lactate c + NAD_c  (cytosol)
   Genes: CLO1313_RS05890_CDS_1 [CLO1313_RS05890] or CLO1313_RS09495_CDS_1 [CLO1313_RS09495]

6. Glyceraldehyde-3-phosphate dehydrogenase, EC 1.2.1.12, 1.2.1.59
   Glyceraldehyde3 phosphate c + NAD_c + Phosphate_c <-> 1 3 Bisphospho D glycerate c + H plus c + NADH_c  (cytosol)
   Genes: CLO1313_RS10615_CDS_1 [CLO1313_RS10615]

7. Alcohol dehydrogenase (ethanol), NADPH-using, EC 1.1.1.1, 1.1.1.184, 1.1.1.2, 1.1.1.21, 1.1.1.71
   Acetaldehyde_c + H plus c + NADPH_c -> Ethanol_c + NADP_c  (cytosol)
   Genes: GenBank_iron__containing_alcohol_dehydrogenase

8. Glucose-1-phosphate adenylyltransferase, EC 2.7.7.27
   ATP_c + H plus c + Glucose 1 phosphate c -> ADPglucose_c + PPi_c  (cytosol)
   Genes: CLO1313_RS03710_CDS_1 [CLO1313_RS03710] or CLO1313_RS03715_CDS_1 [CLO1313_RS03715] or CLO1313_RS00770_CDS_1 [CLO1313_RS00770]

9. Glycogen synthase (ADPGlc), EC 2.4.1.21
   ADPglucose_c -> ADP_c + H plus c + Glycogen_c  (cytosol)
   Genes: CLO1313_RS04975_CDS_1 [CLO1313_RS04975] or CLO1313_RS09855_CDS_1 [CLO1313_RS09855]

10. Glycogen phosphorylase
   Glycogen_c + Phosphate_c -> Glucose 1 phosphate c  (cytosol)
   Genes: CLO1313_RS10720_CDS_1 [CLO1313_RS10720]

11. ITP:oxaloacetate carboxy-lyase, EC 3.1.3.1, 3.1.3.2, 3.1.3.100
   ITP_c + Oxaloacetate_c <-> IDP_c + Phosphoenolpyruvate_c + CO2_c  (cytosol)
   Genes: GenBank_Phosphoenolpyruvate_carboxykinase_GTP

12. Phosphoglycerate mutase, EC 5.4.2.1
   2 Phospho D glycerate c <-> 3 Phosphoglycerate c  (cytosol)
   Genes: CLO1313_RS00415_CDS_1 [CLO1313_RS00415] or CLO1313_RS04190_CDS_1 [CLO1313_RS04190] or CLO1313_RS04935_CDS_1 [CLO1313_RS04935] or CLO1313_RS06455_CDS_1 [CLO1313_RS06455] or CLO1313_RS07660_CDS_1 [CLO1313_RS07660] or CLO1313_RS10600_CDS_1 [CLO1313_RS10600]

13. Phosphoglycerate kinase, EC 2.7.2.3
   3 Phosphoglycerate c + ATP_c -> 1 3 Bisphospho D glycerate c + ADP_c  (cytosol)
   Genes: GenBank_Phosphoglycerate_kinase

14. Fructose-bisphosphate aldolase, EC 4.1.2.13
   D fructose 1 6 bisphosphate c <-> Glycerone phosphate c + Glyceraldehyde3 phosphate c  (cytosol)
   Genes: CLO1313_RS09480_CDS_1 [CLO1313_RS09480] or CLO1313_RS01210_CDS_1 [CLO1313_RS01210]

15. Triose-phosphate isomerase, EC 5.3.1.1
   Glyceraldehyde3 phosphate c <-> Glycerone phosphate c  (cytosol)
   Genes: CLO1313_RS10605_CDS_1 [CLO1313_RS10605]